One subsystem of NT5004 (franciscozorrilla/melanie_screen_GEMs), a genome-scale metabolic model of an organism or community that the file does not name: 144 reactions and 18 genes.
The model file names no subsystems; reactions are grouped by the subsystem or pathway that their identifiers have in BiGG, VMH, KEGG or MetaCyc, so a group may be only a fragment of its pathway.

reaction | equation | compartment | EC | gene rule | PMID
2-acyl-glycerophospho-ethanolamine acyltransferase (n-C16:0) | 2-Acyl-sn-glycero-3-phosphoethanolamine (n-C16:0) + ATP + Hexadecanoate (n-C16:0) → AMP + Phosphatidylethanolamine (dihexadecanoyl, n-C16:0) + Diphosphate | cytosol | 2.3.1.40 | NZ_CP040530_1_2372 or NZ_CP040530_1_3957 | -
2-acyl-glycerophospho-glycerol acyltransferase (n-C16:0) | 2-Acyl-sn-glycero-3-phosphoglycerol (n-C16:0) + ATP + Hexadecanoate (n-C16:0) → AMP + Phosphatidylglycerol (dihexadecanoyl, n-C16:0) + Diphosphate | cytosol | - | NZ_CP040530_1_2372 or NZ_CP040530_1_3957 | -
Acyl-(acyl carrier protein):phosphate acyltransferase (C12:0) | Dodecanoyl-ACP (n-C12:0ACP) + H+ + Phosphate → Acyl carrier protein + Dodecanoly-phosphate (n-C12:0) | cytosol | - | NZ_CP040530_1_1243 | -
Acyl-phosphate:glycerol-3-phosphate acyltransferase (C12:0) | Dodecanoly-phosphate (n-C12:0) + Glycerol 3-phosphate → 1-dodecanoyl-sn-glycerol 3-phosphate + H+ + Phosphate | cytosol | - | - | -
1-tetradecanoyl-sn-glycerol 3-phosphate O-acyltransferase (n-C12:0) | 1-dodecanoyl-sn-glycerol 3-phosphate + Dodecanoyl-ACP (n-C12:0ACP) → Acyl carrier protein + 1,2-didodecanoyl-sn-glycerol 3-phosphate | cytosol | 2.3.1.51 | NZ_CP040530_1_2372 or NZ_CP040530_1_2955 | -
CDP-diacylglycerol synthetase (n-C12:0) | CTP + H+ + 1,2-didodecanoyl-sn-glycerol 3-phosphate → CDP-1,2-didodecanoylglycerol + Diphosphate | cytosol | 2.7.7.41 | NZ_CP040530_1_1842 or NZ_CP040530_1_2373 | -
Phosphatidylglycerol synthase (n-C12:0) | CDP-1,2-didodecanoylglycerol + Glycerol 3-phosphate → CMP + H+ + Phosphatidylglycerophosphate (didodecanoyl, n-C12:0) | cytosol | 2.7.8.5 | - | -
Phosphatidylglycerol phosphate phosphatase (n-C14:0) | H2O + Phosphatidylglycerophosphate (didodecanoyl, n-C12:0) → Phosphatidylglycerol (didodecanoyl, n-C12:0) + Phosphate | cytosol | 3.1.3.27 | NZ_CP040530_1_4260 or NZ_CP040530_1_4598 | -
Phosphatidylserine syntase (n-C12:0) | CDP-1,2-didodecanoylglycerol + L-Serine → CMP + H+ + Phosphatidylserine (didodecanoyl, n-C12:0) | cytosol | 2.7.8.8 | NZ_CP040530_1_92 | -
Phosphatidylserine decarboxylase (n-C12:0) | H+ + Phosphatidylserine (didodecanoyl, n-C12:0) → CO2 + Phosphatidylethanolamine (didodecanoyl, n-C12:0) | cytosol | 4.1.1.65 | NZ_CP040530_1_91 | -
Phosphatidate phosphatase (n-C12:0) | H2O + 1,2-didodecanoyl-sn-glycerol 3-phosphate → 1,2-Diacyl-sn-glycerol (didodecanoyl, n-C12:0) + Phosphate | cytosol | - | NZ_CP040530_1_4598 | -
Diacylglycerol kinase (n-C12:0) | 1,2-Diacyl-sn-glycerol (didodecanoyl, n-C12:0) + ATP → ADP + H+ + 1,2-didodecanoyl-sn-glycerol 3-phosphate | cytosol | - | - | -
Acyl-(acyl carrier protein):phosphate acyltransferase (C14:0) | H+ + Myristoyl-ACP (n-C14:0ACP) + Phosphate → Acyl carrier protein + Tetradecanoyl-phosphate (n-C14:0) | cytosol | - | NZ_CP040530_1_1243 | -
Acylphosphatase (C14:0) | H2O + Tetradecanoyl-phosphate (n-C14:0) → 2 H+ + Phosphate + Tetradecanoate (n-C14:0) | cytosol | - | - | -
2-acyl-glycerophospho-ethanolamine acyltransferase (n-C14:0) | 2-Acyl-sn-glycero-3-phosphoethanolamine (n-C14:0) + ATP + Tetradecanoate (n-C14:0) → AMP + Phosphatidylethanolamine (ditetradecanoyl, n-C14:0) + Diphosphate | cytosol | - | NZ_CP040530_1_2372 or NZ_CP040530_1_3957 | -
2-acyl-glycerophospho-glycerol acyltransferase (n-C14:0) | 2-Acyl-sn-glycero-3-phosphoglycerol (n-C14:0) + ATP + Tetradecanoate (n-C14:0) → AMP + Phosphatidylglycerol (ditetradecanoyl, n-C14:0) + Diphosphate | cytosol | - | NZ_CP040530_1_2372 or NZ_CP040530_1_3957 | -
Acyl-(acyl carrier protein):phosphate acyltransferase (C14:1) | H+ + Phosphate + Cis-tetradec-7-enoyl-[acyl-carrier protein] (n-C14:1) → Acyl carrier protein + Tetradecanoyl-phosphate (n-C14:1) | cytosol | - | NZ_CP040530_1_1243 | -
Acylphosphatase (C14:1) | H2O + Tetradecanoyl-phosphate (n-C14:1) → 2 H+ + Phosphate + Tetradecenoate (n-C14:1) | cytosol | - | - | -
2-acyl-glycerophospho-ethanolamine acyltransferase (n-C14:1) | 2-Acyl-sn-glycero-3-phosphoethanolamine (n-C14:1) + ATP + Tetradecenoate (n-C14:1) → AMP + Phosphatidylethanolamine (ditetradec-7-enoyl, n-C14:1) + Diphosphate | cytosol | - | NZ_CP040530_1_2372 or NZ_CP040530_1_3957 | -
2-acyl-glycerophospho-glycerol acyltransferase (n-C14:1) | 2-Acyl-sn-glycero-3-phosphoglycerol (n-C14:1) + ATP + Tetradecenoate (n-C14:1) → AMP + Phosphatidylglycerol (ditetradec-7-enoyl, n-C14:1) + Diphosphate | cytosol | - | NZ_CP040530_1_2372 or NZ_CP040530_1_3957 | -
Acyl-(acyl carrier protein):phosphate acyltransferase (C16:0) | H+ + Palmitoyl-ACP (n-C16:0ACP) + Phosphate → Acyl carrier protein + Hexadecanoyl-phosphate (n-C16:0) | cytosol | - | NZ_CP040530_1_1243 | -
Acyl-phosphate:glycerol-3-phosphate acyltransferase (C16:0) | Glycerol 3-phosphate + Hexadecanoyl-phosphate (n-C16:0) → 1-hexadecanoyl-sn-glycerol 3-phosphate + H+ + Phosphate | cytosol | - | - | -
1-hexadecanoyl-sn-glycerol 3-phosphate O-acyltransferase (n-C16:0) | 1-hexadecanoyl-sn-glycerol 3-phosphate + Palmitoyl-ACP (n-C16:0ACP) → Acyl carrier protein + 1,2-dihexadecanoyl-sn-glycerol 3-phosphate | cytosol | 2.3.1.51 | NZ_CP040530_1_2372 or NZ_CP040530_1_2955 | -
CDP-diacylglycerol synthetase (n-C16:0) | CTP + H+ + 1,2-dihexadecanoyl-sn-glycerol 3-phosphate → CDP-1,2-dihexadecanoylglycerol + Diphosphate | cytosol | 2.7.7.41 | NZ_CP040530_1_1842 or NZ_CP040530_1_2373 | -
Phosphatidylglycerol synthase (n-C16:0) | CDP-1,2-dihexadecanoylglycerol + Glycerol 3-phosphate → CMP + H+ + Phosphatidylglycerophosphate (dihexadecanoyl, n-C16:0) | cytosol | 2.7.8.5 | - | -
Phosphatidylglycerol phosphate phosphatase (n-C16:0) | H2O + Phosphatidylglycerophosphate (dihexadecanoyl, n-C16:0) → Phosphatidylglycerol (dihexadecanoyl, n-C16:0) + Phosphate | cytosol | 3.1.3.27 | NZ_CP040530_1_4260 or NZ_CP040530_1_4598 | -
Phosphatidylserine syntase (n-C16:0) | CDP-1,2-dihexadecanoylglycerol + L-Serine → CMP + H+ + Phosphatidylserine (dihexadecanoyl, n-C16:0) | cytosol | 2.7.8.8 | NZ_CP040530_1_92 | -
Phosphatidylserine decarboxylase (n-C16:0) | H+ + Phosphatidylserine (dihexadecanoyl, n-C16:0) → CO2 + Phosphatidylethanolamine (dihexadecanoyl, n-C16:0) | cytosol | 4.1.1.65 | NZ_CP040530_1_91 | -
Phosphatidate phosphatase (n-C16:0) | H2O + 1,2-dihexadecanoyl-sn-glycerol 3-phosphate → 1,2-Diacyl-sn-glycerol (dihexadecanoyl, n-C16:0) + Phosphate | cytosol | 3.1.3.4 | NZ_CP040530_1_4598 | -
Diacylglycerol kinase (n-C16:0) | 1,2-Diacyl-sn-glycerol (dihexadecanoyl, n-C16:0) + ATP → ADP + H+ + 1,2-dihexadecanoyl-sn-glycerol 3-phosphate | cytosol | 2.7.1.107 | - | -
Acyl-(acyl carrier protein):phosphate acyltransferase (C16:1) | H+ + Cis-hexadec-9-enoyl-[acyl-carrier protein] (n-C16:1) + Phosphate → Acyl carrier protein + Hexadecanoyl-phosphate (n-C16:1) | cytosol | - | NZ_CP040530_1_1243 | -
Acyl-phosphate:glycerol-3-phosphate acyltransferase (C16:1) | Glycerol 3-phosphate + Hexadecanoyl-phosphate (n-C16:1) → 1-hexadec-9-enoyl-sn-glycerol 3-phosphate + H+ + Phosphate | cytosol | - | - | -
1-hexadec-7-enoyl-sn-glycerol 3-phosphate O-acyltransferase (n-C16:1) | 1-hexadec-9-enoyl-sn-glycerol 3-phosphate + Cis-hexadec-9-enoyl-[acyl-carrier protein] (n-C16:1) → Acyl carrier protein + 1,2-dihexadec-9-enoyl-sn-glycerol 3-phosphate | cytosol | 2.3.1.51 | NZ_CP040530_1_2372 or NZ_CP040530_1_2955 | -
CDP-diacylglycerol synthetase (n-C16:1) | CTP + H+ + 1,2-dihexadec-9-enoyl-sn-glycerol 3-phosphate → CDP-1,2-dihexadec-9-enoylglycerol + Diphosphate | cytosol | 2.7.7.41 | NZ_CP040530_1_1842 or NZ_CP040530_1_2373 | -
Phosphatidylglycerol synthase (n-C16:1) | CDP-1,2-dihexadec-9-enoylglycerol + Glycerol 3-phosphate → CMP + H+ + Phosphatidylglycerophosphate (dihexadec-9-enoyl, n-C16:1) | cytosol | 2.7.8.5 | - | -
Phosphatidylglycerol phosphate phosphatase (n-C16:1) | H2O + Phosphatidylglycerophosphate (dihexadec-9-enoyl, n-C16:1) → Phosphatidylglycerol (dihexadec-9-enoyl, n-C16:1) + Phosphate | cytosol | 3.1.3.27 | NZ_CP040530_1_4260 or NZ_CP040530_1_4598 | -
Phosphatidylserine syntase (n-C16:1) | CDP-1,2-dihexadec-9-enoylglycerol + L-Serine → CMP + H+ + Phosphatidylserine (dihexadec-9-enoyl, n-C16:1) | cytosol | 2.7.8.8 | NZ_CP040530_1_92 | -
Phosphatidylserine decarboxylase (n-C16:1) | H+ + Phosphatidylserine (dihexadec-9-enoyl, n-C16:1) → CO2 + Phosphatidylethanolamine (dihexadec-9enoyl, n-C16:1) | cytosol | 4.1.1.65 | NZ_CP040530_1_91 | -
Phosphatidate phosphatase (n-C16:1) | H2O + 1,2-dihexadec-9-enoyl-sn-glycerol 3-phosphate → 1,2-Diacyl-sn-glycerol (dihexadec-9-enoyl, n-C16:1) + Phosphate | cytosol | - | NZ_CP040530_1_4598 | -
Diacylglycerol kinase (n-C16:1) | 1,2-Diacyl-sn-glycerol (dihexadec-9-enoyl, n-C16:1) + ATP → ADP + H+ + 1,2-dihexadec-9-enoyl-sn-glycerol 3-phosphate | cytosol | - | - | -
Acyl-(acyl carrier protein):phosphate acyltransferase (C18:0) | H+ + Octadecanoyl-ACP (n-C18:0ACP) + Phosphate → Acyl carrier protein + Octadecanoyl-phosphate (n-C18:0) | cytosol | - | NZ_CP040530_1_1243 | -
Acyl-phosphate:glycerol-3-phosphate acyltransferase (C18:0) | Glycerol 3-phosphate + Octadecanoyl-phosphate (n-C18:0) → 1-octadecanoyl-sn-glycerol 3-phosphate + H+ + Phosphate | cytosol | - | - | -
1-octadecanoyl-sn-glycerol 3-phosphate O-acyltransferase (n-C18:0) | 1-octadecanoyl-sn-glycerol 3-phosphate + Octadecanoyl-ACP (n-C18:0ACP) → Acyl carrier protein + 1,2-dioctadecanoyl-sn-glycerol 3-phosphate | cytosol | 2.3.1.51 | NZ_CP040530_1_2372 or NZ_CP040530_1_2955 | -
CDP-diacylglycerol synthetase (n-C18:0) | CTP + H+ + 1,2-dioctadecanoyl-sn-glycerol 3-phosphate → CDP-1,2-dioctadecanoylglycerol + Diphosphate | cytosol | 2.7.7.41 | NZ_CP040530_1_1842 or NZ_CP040530_1_2373 | -
Phosphatidylglycerol synthase (n-C18:0) | CDP-1,2-dioctadecanoylglycerol + Glycerol 3-phosphate → CMP + H+ + Phosphatidylglycerophosphate (dioctadecanoyl, n-C18:0) | cytosol | 2.7.8.5 | - | -
Phosphatidylglycerol phosphate phosphatase (n-C18:0) | H2O + Phosphatidylglycerophosphate (dioctadecanoyl, n-C18:0) → Phosphatidylglycerol (dioctadecanoyl, n-C18:0) + Phosphate | cytosol | 3.1.3.27 | NZ_CP040530_1_4260 or NZ_CP040530_1_4598 | -
Phosphatidylserine syntase (n-C18:0) | CDP-1,2-dioctadecanoylglycerol + L-Serine → CMP + H+ + Phosphatidylserine (dioctadecanoyl, n-C18:0) | cytosol | 2.7.8.8 | NZ_CP040530_1_92 | -
Phosphatidylserine decarboxylase (n-C18:0) | H+ + Phosphatidylserine (dioctadecanoyl, n-C18:0) → CO2 + Phosphatidylethanolamine (dioctadecanoyl, n-C18:0) | cytosol | 4.1.1.65 | NZ_CP040530_1_91 | -
Phosphatidate phosphatase (n-C18:0) | H2O + 1,2-dioctadecanoyl-sn-glycerol 3-phosphate → 1,2-Diacyl-sn-glycerol (dioctadecanoyl, n-C18:0) + Phosphate | cytosol | - | NZ_CP040530_1_4598 | -
Diacylglycerol kinase (n-C18:0) | 1,2-Diacyl-sn-glycerol (dioctadecanoyl, n-C18:0) + ATP → ADP + H+ + 1,2-dioctadecanoyl-sn-glycerol 3-phosphate | cytosol | - | - | -
Acyl-(acyl carrier protein):phosphate acyltransferase (C18:1) | H+ + Cis-octadec-11-enoyl-[acyl-carrier protein] (n-C18:1) + Phosphate → Acyl carrier protein + Octadecanoyl-phosphate (n-C18:1) | cytosol | - | NZ_CP040530_1_1243 | -
Acyl-phosphate:glycerol-3-phosphate acyltransferase (C18:1) | Glycerol 3-phosphate + Octadecanoyl-phosphate (n-C18:1) → 1-octadec-11-enoyl-sn-glycerol 3-phosphate + H+ + Phosphate | cytosol | - | - | -
1-octadec-7-enoyl-sn-glycerol 3-phosphate O-acyltransferase (n-C18:1) | 1-octadec-11-enoyl-sn-glycerol 3-phosphate + Cis-octadec-11-enoyl-[acyl-carrier protein] (n-C18:1) → Acyl carrier protein + 1,2-dioctadec-11-enoyl-sn-glycerol 3-phosphate | cytosol | 2.3.1.51 | NZ_CP040530_1_2372 or NZ_CP040530_1_2955 | -
CDP-diacylglycerol synthetase (n-C18:1) | CTP + H+ + 1,2-dioctadec-11-enoyl-sn-glycerol 3-phosphate → CDP-1,2-dioctadec-11-enoylglycerol + Diphosphate | cytosol | 2.7.7.41 | NZ_CP040530_1_1842 or NZ_CP040530_1_2373 | -
Phosphatidylglycerol synthase (n-C18:1) | CDP-1,2-dioctadec-11-enoylglycerol + Glycerol 3-phosphate → CMP + H+ + Phosphatidylglycerophosphate (dioctadec-11-enoyl, n-C18:1) | cytosol | 2.7.8.5 | - | -
Phosphatidylglycerol phosphate phosphatase (n-C18:1) | H2O + Phosphatidylglycerophosphate (dioctadec-11-enoyl, n-C18:1) → Phosphatidylglycerol (dioctadec-11-enoyl, n-C18:1) + Phosphate | cytosol | 3.1.3.27 | NZ_CP040530_1_4260 or NZ_CP040530_1_4598 | -
Phosphatidylserine syntase (n-C18:1) | CDP-1,2-dioctadec-11-enoylglycerol + L-Serine → CMP + H+ + Phosphatidylserine (dioctadec-11-enoyl, n-C18:1) | cytosol | 2.7.8.8 | NZ_CP040530_1_92 | -
Phosphatidylserine decarboxylase (n-C18:1) | H+ + Phosphatidylserine (dioctadec-11-enoyl, n-C18:1) → CO2 + Phosphatidylethanolamine (dioctadec-11-enoyl, n-C18:1) | cytosol | 4.1.1.65 | NZ_CP040530_1_91 | -
Phosphatidate phosphatase (n-C18:1) | H2O + 1,2-dioctadec-11-enoyl-sn-glycerol 3-phosphate → 1,2-Diacyl-sn-glycerol (dioctadec-11-enoyl, n-C18:1) + Phosphate | cytosol | - | NZ_CP040530_1_4598 | -
Diacylglycerol kinase (n-C18:1) | 1,2-Diacyl-sn-glycerol (dioctadec-11-enoyl, n-C18:1) + ATP → ADP + H+ + 1,2-dioctadec-11-enoyl-sn-glycerol 3-phosphate | cytosol | - | - | -
Aldose reductase (acetol) | Acetol + H+ + NADH → (R)-Propane-1,2-diol + NAD+ | cytosol | - | - | -
Lysophospholipase L2 (2-acylglycerophosphotidate, n-C18:1) | 2-octadec-11-enoyl-sn-glycerol 3-phosphate + H2O → Glycerol 3-phosphate + 2 H+ + Octadecenoate (n-C18:1) | cytosol | - | - | -
Glycerol-3-phosphate acyltransferase (C12:0) | Dodecanoyl-ACP (n-C12:0ACP) + Glycerol 3-phosphate → 1-dodecanoyl-sn-glycerol 3-phosphate + Acyl carrier protein | cytosol | 2.3.1.15 | NZ_CP040530_1_1243 | -
Glycerol-3-phosphate acyltransferase (C14:0) | Glycerol 3-phosphate + Myristoyl-ACP (n-C14:0ACP) → 1-tetradecanoyl-sn-glycerol 3-phosphate + Acyl carrier protein | cytosol | 2.3.1.15 | NZ_CP040530_1_1243 | -
1-tetradecanoyl-sn-glycerol 3-phosphate O-acyltransferase (n-C14:0) | 1-tetradecanoyl-sn-glycerol 3-phosphate + Myristoyl-ACP (n-C14:0ACP) → Acyl carrier protein + 1,2-ditetradecanoyl-sn-glycerol 3-phosphate | cytosol | 2.3.1.51 | NZ_CP040530_1_2372 or NZ_CP040530_1_2955 | -
CDP-diacylglycerol synthetase (n-C14:0) | CTP + H+ + 1,2-ditetradecanoyl-sn-glycerol 3-phosphate → CDP-1,2-ditetradecanoylglycerol + Diphosphate | cytosol | 2.7.7.41 | NZ_CP040530_1_1842 or NZ_CP040530_1_2373 | -
Phosphatidylglycerol synthase (n-C14:0) | CDP-1,2-ditetradecanoylglycerol + Glycerol 3-phosphate → CMP + H+ + Phosphatidylglycerophosphate (ditetradecanoyl, n-C14:0) | cytosol | - | - | -
Phosphatidylglycerol phosphate phosphatase (n-C14:0) | H2O + Phosphatidylglycerophosphate (ditetradecanoyl, n-C14:0) → Phosphatidylglycerol (ditetradecanoyl, n-C14:0) + Phosphate | cytosol | - | NZ_CP040530_1_4260 or NZ_CP040530_1_4598 | -
Phosphatidylserine syntase (n-C14:0) | CDP-1,2-ditetradecanoylglycerol + L-Serine → CMP + H+ + Phosphatidylserine (ditetradecanoyl, n-C14:0) | cytosol | - | NZ_CP040530_1_92 | -
Phosphatidylserine decarboxylase (n-C14:0) | H+ + Phosphatidylserine (ditetradecanoyl, n-C14:0) → CO2 + Phosphatidylethanolamine (ditetradecanoyl, n-C14:0) | cytosol | - | NZ_CP040530_1_91 | -
Phosphatidate phosphatase (n-C14:0) | H2O + 1,2-ditetradecanoyl-sn-glycerol 3-phosphate → 1,2-Diacyl-sn-glycerol (ditetradecanoyl, n-C14:0) + Phosphate | cytosol | - | NZ_CP040530_1_4598 | -
Diacylglycerol kinase (n-C14:0) | 1,2-Diacyl-sn-glycerol (ditetradecanoyl, n-C14:0) + ATP → ADP + H+ + 1,2-ditetradecanoyl-sn-glycerol 3-phosphate | cytosol | - | - | -
Glycerol-3-phosphate acyltransferase (C14:1) | Glycerol 3-phosphate + Cis-tetradec-7-enoyl-[acyl-carrier protein] (n-C14:1) → 1-tetradec-7-enoyl-sn-glycerol 3-phosphate + Acyl carrier protein | cytosol | 2.3.1.15 | NZ_CP040530_1_1243 | -
1-tetradec-7-enoyl-sn-glycerol 3-phosphate O-acyltransferase (n-C14:1) | 1-tetradec-7-enoyl-sn-glycerol 3-phosphate + Cis-tetradec-7-enoyl-[acyl-carrier protein] (n-C14:1) → Acyl carrier protein + 1,2-ditetradec-7-enoyl-sn-glycerol 3-phosphate | cytosol | 2.3.1.51 | NZ_CP040530_1_2955 | -
CDP-diacylglycerol synthetase (n-C14:1) | CTP + H+ + 1,2-ditetradec-7-enoyl-sn-glycerol 3-phosphate → CDP-1,2-ditetradec-7-enoylglycerol + Diphosphate | cytosol | 2.7.7.41 | NZ_CP040530_1_2373 | -
Phosphatidylglycerol synthase (n-C14:1) | CDP-1,2-ditetradec-7-enoylglycerol + Glycerol 3-phosphate → CMP + H+ + Phosphatidylglycerophosphate (ditetradec-7-enoyl, n-C14:1) | cytosol | - | - | -
Phosphatidylglycerol phosphate phosphatase (n-C14:1) | H2O + Phosphatidylglycerophosphate (ditetradec-7-enoyl, n-C14:1) → Phosphatidylglycerol (ditetradec-7-enoyl, n-C14:1) + Phosphate | cytosol | - | NZ_CP040530_1_4260 or NZ_CP040530_1_4598 | -
Phosphatidylserine syntase (n-C14:1) | CDP-1,2-ditetradec-7-enoylglycerol + L-Serine → CMP + H+ + Phosphatidylserine (ditetradec-7-enoyl, n-C14:1) | cytosol | - | NZ_CP040530_1_92 | -
Phosphatidylserine decarboxylase (n-C14:1) | H+ + Phosphatidylserine (ditetradec-7-enoyl, n-C14:1) → CO2 + Phosphatidylethanolamine (ditetradec-7-enoyl, n-C14:1) | cytosol | - | NZ_CP040530_1_91 | -
Phosphatidate phosphatase (n-C14:1) | H2O + 1,2-ditetradec-7-enoyl-sn-glycerol 3-phosphate → 1,2-Diacyl-sn-glycerol (ditetradec-7-enoyl, n-C14:1) + Phosphate | cytosol | - | NZ_CP040530_1_4598 | -
Diacylglycerol kinase (n-C14:1) | 1,2-Diacyl-sn-glycerol (ditetradec-7-enoyl, n-C14:1) + ATP → ADP + H+ + 1,2-ditetradec-7-enoyl-sn-glycerol 3-phosphate | cytosol | - | - | -
Glycerol-3-phosphate acyltransferase (C16:0) | Glycerol 3-phosphate + Palmitoyl-ACP (n-C16:0ACP) → 1-hexadecanoyl-sn-glycerol 3-phosphate + Acyl carrier protein | cytosol | 2.3.1.15 | NZ_CP040530_1_1243 | -
Glycerol-3-phosphate acyltransferase (C16:1) | Glycerol 3-phosphate + Cis-hexadec-9-enoyl-[acyl-carrier protein] (n-C16:1) → 1-hexadec-9-enoyl-sn-glycerol 3-phosphate + Acyl carrier protein | cytosol | 2.3.1.15 | NZ_CP040530_1_1243 | -
Glycerol-3-phosphate acyltransferase (C18:0) | Glycerol 3-phosphate + Octadecanoyl-ACP (n-C18:0ACP) → 1-octadecanoyl-sn-glycerol 3-phosphate + Acyl carrier protein | cytosol | 2.3.1.15 | NZ_CP040530_1_1243 | -
Glycerol-3-phosphate acyltransferase (C18:1) | Glycerol 3-phosphate + Cis-octadec-11-enoyl-[acyl-carrier protein] (n-C18:1) → 1-octadec-11-enoyl-sn-glycerol 3-phosphate + Acyl carrier protein | cytosol | 2.3.1.15 | NZ_CP040530_1_1243 | -
Glycerol-3-phosphate dehydrogenase (NAD) | Glycerol 3-phosphate + NAD+ ⇌ Dihydroxyacetone phosphate + H+ + NADH | cytosol | 1.1.1.94 | NZ_CP040530_1_317 or NZ_CP040530_1_4868 | -
2-acyl-glycerophospho-ethanolamine acyltransferase (n-C18:1) | 2-Acyl-sn-glycero-3-phosphoethanolamine (n-C18:1) + ATP + Octadecenoate (n-C18:1) → AMP + Phosphatidylethanolamine (dioctadec-11-enoyl, n-C18:1) + Diphosphate | cytosol | - | NZ_CP040530_1_2372 or NZ_CP040530_1_3957 | -
2-acyl-glycerophospho-glycerol acyltransferase (n-C18:1) | 2-Acyl-sn-glycero-3-phosphoglycerol (n-C18:1) + ATP + Octadecenoate (n-C18:1) → AMP + Phosphatidylglycerol (dioctadec-11-enoyl, n-C18:1) + Diphosphate | cytosol | - | NZ_CP040530_1_2372 or NZ_CP040530_1_3957 | -
Lysophospholipase L2 (2-acylglycerophosphoethanolamine, n-C12:0) | 2-Acyl-sn-glycero-3-phosphoethanolamine (n-C12:0) + H2O → Dodecanoate (n-C12:0) + Sn-Glycero-3-phosphoethanolamine + H+ | cytosol | - | - | -
2-acyl-glycerophospho-ethanolamine acyltransferase (n-C12:0) | 2-Acyl-sn-glycero-3-phosphoethanolamine (n-C12:0) + ATP + Dodecanoate (n-C12:0) → AMP + Phosphatidylethanolamine (didodecanoyl, n-C12:0) + Diphosphate | cytosol | - | NZ_CP040530_1_2372 or NZ_CP040530_1_3957 | -
2-acyl-glycerophospho-glycerol acyltransferase (n-C12:0) | 2-Acyl-sn-glycero-3-phosphoglycerol (n-C12:0) + ATP + Dodecanoate (n-C12:0) → AMP + Phosphatidylglycerol (didodecanoyl, n-C12:0) + Diphosphate | cytosol | - | NZ_CP040530_1_2372 or NZ_CP040530_1_3957 | -
Glycerophosphodiester phosphodiesterase (Glycerophosphoethanolamine) | Sn-Glycero-3-phosphoethanolamine + H2O → Ethanolamine + Glycerol 3-phosphate + H+ | cytosol | 3.1.4.46 | NZ_CP040530_1_2635 or NZ_CP040530_1_2636 or NZ_CP040530_1_2703 or NZ_CP040530_1_2906 or NZ_CP040530_1_3157 or NZ_CP040530_1_3257 | -
Lysophospholipase L2 (2-acylglycerophosphoethanolamine, n-C14:1) | 2-Acyl-sn-glycero-3-phosphoethanolamine (n-C14:1) + H2O → Sn-Glycero-3-phosphoethanolamine + H+ + Tetradecenoate (n-C14:1) | cytosol | - | - | -
Lysophospholipase L2 (2-acylglycerophosphoethanolamine, n-C18:0) | 2-Acyl-sn-glycero-3-phosphoethanolamine (n-C18:0) + H2O → Sn-Glycero-3-phosphoethanolamine + H+ + Octadecanoate (n-C18:0) | cytosol | 3.1.1.5 | - | -
2-acyl-glycerophospho-ethanolamine acyltransferase (n-C18:0) | 2-Acyl-sn-glycero-3-phosphoethanolamine (n-C18:0) + ATP + Octadecanoate (n-C18:0) → AMP + Phosphatidylethanolamine (dioctadecanoyl, n-C18:0) + Diphosphate | cytosol | 2.3.1.40 | NZ_CP040530_1_2372 or NZ_CP040530_1_3957 | -
2-acyl-glycerophospho-glycerol acyltransferase (n-C18:0) | 2-Acyl-sn-glycero-3-phosphoglycerol (n-C18:0) + ATP + Octadecanoate (n-C18:0) → AMP + Phosphatidylglycerol (dioctadecanoyl, n-C18:0) + Diphosphate | cytosol | - | NZ_CP040530_1_2372 or NZ_CP040530_1_3957 | -
Lysophospholipase L2 (2-acylglycerophosphoglycerol, n-C14:1) | 2-Acyl-sn-glycero-3-phosphoglycerol (n-C14:1) + H2O → Glycerophosphoglycerol + H+ + Tetradecenoate (n-C14:1) | cytosol | - | - | -
Glycerophosphodiester phosphodiesterase (Glycerophosphoglycerol) | Glycerophosphoglycerol + H2O → Glycerol + Glycerol 3-phosphate + H+ | cytosol | 3.1.4.46 | NZ_CP040530_1_2635 or NZ_CP040530_1_2636 or NZ_CP040530_1_2703 or NZ_CP040530_1_2906 or NZ_CP040530_1_3157 or NZ_CP040530_1_3257 | -
Lysophospholipase L2 (2-acylglycerophosphoglycerol, n-C16:1) | 2-Acyl-sn-glycero-3-phosphoglycerol (n-C16:1) + H2O → Glycerophosphoglycerol + H+ + Hexadecenoate (n-C16:1) | cytosol | - | - | -
2-acyl-glycerophospho-ethanolamine acyltransferase (n-C16:1) | 2-Acyl-sn-glycero-3-phosphoethanolamine (n-C16:1) + ATP + Hexadecenoate (n-C16:1) → AMP + Phosphatidylethanolamine (dihexadec-9enoyl, n-C16:1) + Diphosphate | cytosol | - | NZ_CP040530_1_2372 or NZ_CP040530_1_3957 | -
2-acyl-glycerophospho-glycerol acyltransferase (n-C16:1) | 2-Acyl-sn-glycero-3-phosphoglycerol (n-C16:1) + ATP + Hexadecenoate (n-C16:1) → AMP + Phosphatidylglycerol (dihexadec-9-enoyl, n-C16:1) + Diphosphate | cytosol | - | NZ_CP040530_1_2372 or NZ_CP040530_1_3957 | -
Phosphatidate phosphatase (periplasmic, n-C12:0) | H2O + 1,2-didodecanoyl-sn-glycerol 3-phosphate → 1,2-Diacyl-sn-glycerol (didodecanoyl, n-C12:0) + Phosphate | periplasm | - | NZ_CP040530_1_4598 | -
Phosphatidate phosphatase (periplasmic, n-C14:0) | H2O + 1,2-ditetradecanoyl-sn-glycerol 3-phosphate → 1,2-Diacyl-sn-glycerol (ditetradecanoyl, n-C14:0) + Phosphate | periplasm | - | NZ_CP040530_1_4598 | -
Phosphatidate phosphatase (periplasmic, n-C14:1) | H2O + 1,2-ditetradec-7-enoyl-sn-glycerol 3-phosphate → 1,2-Diacyl-sn-glycerol (ditetradec-7-enoyl, n-C14:1) + Phosphate | periplasm | - | NZ_CP040530_1_4598 | -
Phosphatidate phosphatase (periplasmic, n-C16:1) | H2O + 1,2-dihexadec-9-enoyl-sn-glycerol 3-phosphate → 1,2-Diacyl-sn-glycerol (dihexadec-9-enoyl, n-C16:1) + Phosphate | periplasm | - | NZ_CP040530_1_4598 | -
Phosphatidate phosphatase (periplasmic, n-C18:0) | H2O + 1,2-dioctadecanoyl-sn-glycerol 3-phosphate → 1,2-Diacyl-sn-glycerol (dioctadecanoyl, n-C18:0) + Phosphate | periplasm | - | NZ_CP040530_1_4598 | -
Phosphatidate phosphatase (periplasmic, n-C18:1) | H2O + 1,2-dioctadec-11-enoyl-sn-glycerol 3-phosphate → 1,2-Diacyl-sn-glycerol (dioctadec-11-enoyl, n-C18:1) + Phosphate | periplasm | - | NZ_CP040530_1_4598 | -
Phosphatidylglycerol phosphate phosphatase (periplasm, n-C14:0) | H2O + Phosphatidylglycerophosphate (didodecanoyl, n-C12:0) → Phosphatidylglycerol (didodecanoyl, n-C12:0) + Phosphate | periplasm | 3.1.3.27 | NZ_CP040530_1_4260 or NZ_CP040530_1_4598 | -
Phospholipase A1 (phosphatidylglycerol, n-C12:0) (periplasm) | H2O + Phosphatidylglycerol (didodecanoyl, n-C12:0) → 2-Acyl-sn-glycero-3-phosphoglycerol (n-C12:0) + Dodecanoate (n-C12:0) + H+ | periplasm | - | - | -
Phospholipase A2 (phosphatidylglycerol, n-C12:0) (periplasm) | H2O + Phosphatidylglycerol (didodecanoyl, n-C12:0) → 1-Acyl-sn-glycero-3-phosphoglycerol (n-C12:0) + Dodecanoate (n-C12:0) + H+ | periplasm | - | - | -
Lysophospholipase L1 (2-acylglycerophosphoglycerol, n-C12:0) (periplasm) | 1-Acyl-sn-glycero-3-phosphoglycerol (n-C12:0) + H2O → Dodecanoate (n-C12:0) + Glycerophosphoglycerol + H+ | periplasm | - | - | -
Phosphatidylglycerol phosphate phosphatase (periplasm, n-C14:0) | H2O + Phosphatidylglycerophosphate (ditetradecanoyl, n-C14:0) → Phosphatidylglycerol (ditetradecanoyl, n-C14:0) + Phosphate | periplasm | - | NZ_CP040530_1_4260 or NZ_CP040530_1_4598 | -
Phospholipase A1 (phosphatidylglycerol, n-C14:0) (periplasm) | H2O + Phosphatidylglycerol (ditetradecanoyl, n-C14:0) → 2-Acyl-sn-glycero-3-phosphoglycerol (n-C14:0) + H+ + Tetradecanoate (n-C14:0) | periplasm | - | - | -
Phospholipase A2 (phosphatidylglycerol, n-C14:0) (periplasm) | H2O + Phosphatidylglycerol (ditetradecanoyl, n-C14:0) → 1-Acyl-sn-glycero-3-phosphoglycerol (n-C14:0) + H+ + Tetradecanoate (n-C14:0) | periplasm | - | - | -
Lysophospholipase L1 (2-acylglycerophosphoglycerol, n-C14:0) (periplasm) | 1-Acyl-sn-glycero-3-phosphoglycerol (n-C14:0) + H2O → Glycerophosphoglycerol + H+ + Tetradecanoate (n-C14:0) | periplasm | - | - | -
Phosphatidylglycerol phosphate phosphatase (periplasm, n-C14:1) | H2O + Phosphatidylglycerophosphate (ditetradec-7-enoyl, n-C14:1) → Phosphatidylglycerol (ditetradec-7-enoyl, n-C14:1) + Phosphate | periplasm | - | NZ_CP040530_1_4260 or NZ_CP040530_1_4598 | -
Phospholipase A1 (phosphatidylglycerol, n-C14:1) (periplasm) | H2O + Phosphatidylglycerol (ditetradec-7-enoyl, n-C14:1) → 2-Acyl-sn-glycero-3-phosphoglycerol (n-C14:1) + H+ + Tetradecenoate (n-C14:1) | periplasm | - | - | -
Phosphatidylglycerol phosphate phosphatase (periplasm, n-C16:0) | H2O + Phosphatidylglycerophosphate (dihexadecanoyl, n-C16:0) → Phosphatidylglycerol (dihexadecanoyl, n-C16:0) + Phosphate | periplasm | 3.1.3.27 | NZ_CP040530_1_4260 or NZ_CP040530_1_4598 | -
Phospholipase A1 (phosphatidylglycerol, n-C16:0) (periplasm) | H2O + Phosphatidylglycerol (dihexadecanoyl, n-C16:0) → 2-Acyl-sn-glycero-3-phosphoglycerol (n-C16:0) + H+ + Hexadecanoate (n-C16:0) | periplasm | - | - | -
Phospholipase A2 (phosphatidylglycerol, n-C16:0) (periplasm) | H2O + Phosphatidylglycerol (dihexadecanoyl, n-C16:0) → 1-Acyl-sn-glycero-3-phosphoglycerol (n-C16:0) + H+ + Hexadecanoate (n-C16:0) | periplasm | - | - | -
Lysophospholipase L1 (2-acylglycerophosphoglycerol, n-C16:0) (periplasm) | 1-Acyl-sn-glycero-3-phosphoglycerol (n-C16:0) + H2O → Glycerophosphoglycerol + H+ + Hexadecanoate (n-C16:0) | periplasm | - | - | -
Phosphatidylglycerol phosphate phosphatase (periplasm, n-C16:1) | H2O + Phosphatidylglycerophosphate (dihexadec-9-enoyl, n-C16:1) → Phosphatidylglycerol (dihexadec-9-enoyl, n-C16:1) + Phosphate | periplasm | 3.1.3.27 | NZ_CP040530_1_4260 or NZ_CP040530_1_4598 | -
Phospholipase A1 (phosphatidylglycerol, n-C16:1) (periplasm) | H2O + Phosphatidylglycerol (dihexadec-9-enoyl, n-C16:1) → 2-Acyl-sn-glycero-3-phosphoglycerol (n-C16:1) + H+ + Hexadecenoate (n-C16:1) | periplasm | - | - | -
Phosphatidylglycerol phosphate phosphatase (periplasm, n-C18:0) | H2O + Phosphatidylglycerophosphate (dioctadecanoyl, n-C18:0) → Phosphatidylglycerol (dioctadecanoyl, n-C18:0) + Phosphate | periplasm | 3.1.3.27 | NZ_CP040530_1_4260 or NZ_CP040530_1_4598 | -
Phospholipase A1 (phosphatidylglycerol, n-C18:0) (periplasm) | H2O + Phosphatidylglycerol (dioctadecanoyl, n-C18:0) → 2-Acyl-sn-glycero-3-phosphoglycerol (n-C18:0) + H+ + Octadecanoate (n-C18:0) | periplasm | - | - | -
Phospholipase A2 (phosphatidylglycerol, n-C18:0) (periplasm) | H2O + Phosphatidylglycerol (dioctadecanoyl, n-C18:0) → 1-Acyl-sn-glycero-3-phosphoglycerol (n-C18:0) + H+ + Octadecanoate (n-C18:0) | periplasm | - | - | -
Lysophospholipase L1 (2-acylglycerophosphoglycerol, n-C18:0) (periplasm) | 1-Acyl-sn-glycero-3-phosphoglycerol (n-C18:0) + H2O → Glycerophosphoglycerol + H+ + Octadecanoate (n-C18:0) | periplasm | - | - | -
Phosphatidylglycerol phosphate phosphatase (periplasm, n-C18:1) | H2O + Phosphatidylglycerophosphate (dioctadec-11-enoyl, n-C18:1) → Phosphatidylglycerol (dioctadec-11-enoyl, n-C18:1) + Phosphate | periplasm | 3.1.3.27 | NZ_CP040530_1_4260 or NZ_CP040530_1_4598 | -
Phospholipase A1 (phosphatidylglycerol, n-C18:1) (periplasm) | H2O + Phosphatidylglycerol (dioctadec-11-enoyl, n-C18:1) → 2-Acyl-sn-glycero-3-phosphoglycerol (n-C18:1) + H+ + Octadecenoate (n-C18:1) | periplasm | - | - | -
Phospholipase A2 (phosphatidylglycerol, n-C18:1) (periplasm) | H2O + Phosphatidylglycerol (dioctadec-11-enoyl, n-C18:1) → 1-Acyl-sn-glycero-3-phosphoglycerol (n-C18:1) + H+ + Octadecenoate (n-C18:1) | periplasm | - | - | -
Lysophospholipase L1 (2-acylglycerophosphoglycerol, n-C18:1) (periplasm) | 1-Acyl-sn-glycero-3-phosphoglycerol (n-C18:1) + H2O → Glycerophosphoglycerol + H+ + Octadecenoate (n-C18:1) | periplasm | - | - | -
Phospholipase A1 (phosphatidate, n-C18:1) (periplasm) | H2O + 1,2-dioctadec-11-enoyl-sn-glycerol 3-phosphate → 2-octadec-11-enoyl-sn-glycerol 3-phosphate + Octadecenoate (n-C18:1) | periplasm | - | - | -
Phospholipase A1 (phosphatidylethanolamine, n-C12:0) (periplasm) | H2O + Phosphatidylethanolamine (didodecanoyl, n-C12:0) → 2-Acyl-sn-glycero-3-phosphoethanolamine (n-C12:0) + Dodecanoate (n-C12:0) + H+ | periplasm | - | - | -
Phospholipase A1 (phosphatidylethanolamine, n-C14:0) (periplasm) | H2O + Phosphatidylethanolamine (ditetradecanoyl, n-C14:0) → 2-Acyl-sn-glycero-3-phosphoethanolamine (n-C14:0) + H+ + Tetradecanoate (n-C14:0) | periplasm | - | - | -
Phospholipase A1 (phosphatidylethanolamine, n-C14:1) (periplasm) | H2O + Phosphatidylethanolamine (ditetradec-7-enoyl, n-C14:1) → 2-Acyl-sn-glycero-3-phosphoethanolamine (n-C14:1) + H+ + Tetradecenoate (n-C14:1) | periplasm | - | - | -
Phospholipase A1 (phosphatidylethanolamine, n-C16:1) (periplasm) | H2O + Phosphatidylethanolamine (dihexadec-9enoyl, n-C16:1) → 2-Acyl-sn-glycero-3-phosphoethanolamine (n-C16:1) + H+ + Hexadecenoate (n-C16:1) | periplasm | - | - | -
Phospholipase A1 (phosphatidylethanolamine, n-C18:0) (periplasm) | H2O + Phosphatidylethanolamine (dioctadecanoyl, n-C18:0) → 2-Acyl-sn-glycero-3-phosphoethanolamine (n-C18:0) + H+ + Octadecanoate (n-C18:0) | periplasm | 3.1.1.32 | - | -
Phospholipase A1 (phosphatidylethanolamine, n-C18:1) (periplasm) | H2O + Phosphatidylethanolamine (dioctadec-11-enoyl, n-C18:1) → 2-Acyl-sn-glycero-3-phosphoethanolamine (n-C18:1) + H+ + Octadecenoate (n-C18:1) | periplasm | - | - | -
Phospholipase A2 (phosphatidate, n-C16:0) (periplasm) | H2O + 1,2-dihexadecanoyl-sn-glycerol 3-phosphate → 1-hexadecanoyl-sn-glycerol 3-phosphate + H+ + Hexadecanoate (n-C16:0) | periplasm | 3.1.1.4 | - | -
Lysophospholipase L1 (2-acylglycerophosphotidate, n-C16:0) (periplasm) | 1-hexadecanoyl-sn-glycerol 3-phosphate + H2O → Glycerol 3-phosphate + H+ + Hexadecanoate (n-C16:0) | periplasm | 3.1.1.5 | - | -
Phospholipase A2 (phosphatidylethanolamine, n-C14:0) (periplasm) | H2O + Phosphatidylethanolamine (ditetradecanoyl, n-C14:0) → 1-Acyl-sn-glycero-3-phosphoethanolamine (n-C14:0) + H+ + Tetradecanoate (n-C14:0) | periplasm | - | - | -
Lysophospholipase L1 (2-acylglycerophosphoethanolamine, n-C14:0) (periplasm) | 1-Acyl-sn-glycero-3-phosphoethanolamine (n-C14:0) + H2O → Sn-Glycero-3-phosphoethanolamine + H+ + Tetradecanoate (n-C14:0) | periplasm | - | - | -
Phospholipase A2 (phosphatidylethanolamine, n-C16:0) (periplasm) | H2O + Phosphatidylethanolamine (dihexadecanoyl, n-C16:0) → 1-Acyl-sn-glycero-3-phosphoethanolamine (n-C16:0) + H+ + Hexadecanoate (n-C16:0) | periplasm | - | - | -
Lysophospholipase L1 (2-acylglycerophosphoethanolamine, n-C16:0) (periplasm) | 1-Acyl-sn-glycero-3-phosphoethanolamine (n-C16:0) + H2O → Sn-Glycero-3-phosphoethanolamine + H+ + Hexadecanoate (n-C16:0) | periplasm | - | - | -

Subsystem: Glycerophospholipid metabolism